iEZ475 (AndrasHartmann/OptPipe): Glutamate metabolism
Organism: an organism or community that the file does not name
3 reactions and 3 genes.

1. gdh
   H+ + NADPH + 2-Oxoglutarate + Ammonia => H2O + NADP+ + L-Glutamate  (cytoplasm)
   Genes: gdh

2. glnA
   ATP C10H12N5O13P3 + L-Glutamate + Ammonia => 3 H+ + ADP C10H12N5O10P2 + Phosphate + L-Glutamine  (cytoplasm)
   Genes: glnA

3. gltBD
   H+ + NADPH + 2-Oxoglutarate + L-Glutamine => NADP+ + 2 L-Glutamate  (cytoplasm)
   Genes: gltBD

Genes: gltBD, gdh, glnA